Starch and sucrose metabolism in Blautia nov ERR2230067
Subsystem of AGORA2 Blautia nov ERR2230067, a genome-scale metabolic model of Blautia nov ERR2230067, version 2.01. It holds 19 reactions and 14 genes.

1. 1,4-beta-D-Glucan glucohydrolase, EC 3.2.1.21
   cellobiose + H2O -> 2 D-glucose  (cytosol)
   Genes: ERR2230067.contigs.RAST.CDS.2837 or ERR2230067.contigs.RAST.CDS.332 or ERR2230067.contigs.RAST.CDS.1404
   MetaNetX MNXR6106

2. beta-glucosidase (methyl-alpha-D-glucoside), EC 3.2.1.21
   H2O + alpha-Methyl-D-glucoside <-> D-glucose + methanol  (cytosol)
   Genes: ERR2230067.contigs.RAST.CDS.2837 or ERR2230067.contigs.RAST.CDS.332 or ERR2230067.contigs.RAST.CDS.1404
   MetaNetX MNXR94312

3. beta-glucosidase, EC 3.2.1.21
   H2O + beta-Methylglucoside <-> D-glucose + methanol  (cytosol)
   Genes: ERR2230067.contigs.RAST.CDS.1404 or ERR2230067.contigs.RAST.CDS.332 or ERR2230067.contigs.RAST.CDS.2837
   MetaNetX MNXR94313

4. Maltodextrin glucosidase (dextrin), EC 3.2.1.20
   Dextrin + 5 H2O -> 6 D-glucose  (cytosol)
   Genes: ERR2230067.contigs.RAST.CDS.315
   MetaNetX MNXR94314

5. beta-fructofuranosidase, EC 3.2.1.26
   H2O + Sucrose 6-phosphate -> D-Fructose + D-Glucose 6-phosphate  (cytosol)
   Genes: ERR2230067.contigs.RAST.CDS.1192 or ERR2230067.contigs.RAST.CDS.2839
   MetaNetX MNXR82862

6. glycogen synthase (ADPGlc), EC 2.4.1.21
   ADP alpha-D-glucoside(2-) -> ADP + Glycogen + H+  (cytosol)
   Genes: ERR2230067.contigs.RAST.CDS.605
   MetaNetX MNXR80378

7. glycogen phosphorylase
   Glycogen + phosphate -> D-Glucose 1-phosphate  (cytosol)
   Genes: ERR2230067.contigs.RAST.CDS.2120 or ERR2230067.contigs.RAST.CDS.766
   MetaNetX MNXR93939

8. Glucose-1-phosphate cytidylyltransferase (EC 2.7.7.33)
   CTP + D-Glucose 1-phosphate + H+ <-> CDPglucose + Diphosphate  (cytosol)
   Genes: ERR2230067.contigs.RAST.CDS.1620
   MetaNetX MNXR71287

9. Isomaltose 6-alpha-D-glucanohydrolase, EC 3.2.1.10
   H2O + Isomaltose, Brachiose -> 2 D-glucose  (cytosol)
   Genes: ERR2230067.contigs.RAST.CDS.315
   MetaNetX MNXR93734

10. Amylomaltase (maltotriose), EC 2.4.1.25
   Maltose + maltotriose -> D-glucose + Maltotetraose  (cytosol)
   Genes: ERR2230067.contigs.RAST.CDS.711 or ERR2230067.contigs.RAST.CDS.2076 or ERR2230067.contigs.RAST.CDS.1243
   MetaNetX MNXR94163

11. Amylomaltase (maltotetraose), EC 2.4.1.25
   Maltose + Maltotetraose -> D-glucose + maltopentaose  (cytosol)
   Genes: ERR2230067.contigs.RAST.CDS.1243 or ERR2230067.contigs.RAST.CDS.2076 or ERR2230067.contigs.RAST.CDS.711
   MetaNetX MNXR94164

12. Amylomaltase (maltopentaose), EC 2.4.1.25
   Maltose + maltopentaose -> D-glucose + Maltohexaose  (cytosol)
   Genes: ERR2230067.contigs.RAST.CDS.711 or ERR2230067.contigs.RAST.CDS.1243 or ERR2230067.contigs.RAST.CDS.2076
   MetaNetX MNXR94165

13. Amylomaltase (maltohexaose), EC 2.4.1.25
   Maltose + Maltohexaose -> D-glucose + maltoheptaose  (cytosol)
   Genes: ERR2230067.contigs.RAST.CDS.711 or ERR2230067.contigs.RAST.CDS.2076 or ERR2230067.contigs.RAST.CDS.1243
   MetaNetX MNXR94166

14. Maltodextrin glucosidase (maltoheptaose), EC 3.2.1.1
   H2O + maltoheptaose -> D-glucose + Maltohexaose  (cytosol)
   Genes: ERR2230067.contigs.RAST.CDS.315
   MetaNetX MNXR94230

15. Maltodextrin glucosidase (maltohexaose), EC 3.2.1.1
   H2O + Maltohexaose -> D-glucose + maltopentaose  (cytosol)
   Genes: ERR2230067.contigs.RAST.CDS.315
   MetaNetX MNXR94229

16. Maltodextrin glucosidase (maltopentaose), EC 3.2.1.1
   H2O + maltopentaose -> D-glucose + Maltotetraose  (cytosol)
   Genes: ERR2230067.contigs.RAST.CDS.315
   MetaNetX MNXR93798

17. Maltodextrin glucosidase (maltotetraose), EC 3.2.1.1
   H2O + Maltotetraose -> D-glucose + maltotriose  (cytosol)
   Genes: ERR2230067.contigs.RAST.CDS.315
   MetaNetX MNXR94228

18. Maltodextrin Glucosidase (Maltotriose), EC 3.2.1.20
   H2O + maltotriose -> D-glucose + Maltose  (cytosol)
   Genes: ERR2230067.contigs.RAST.CDS.315
   MetaNetX MNXR101619

19. Alpha-Glucosidase, EC 3.2.1.20
   H2O + Maltose -> 2 D-glucose  (cytosol)
   Genes: ERR2230067.contigs.RAST.CDS.315 or ERR2230067.contigs.RAST.CDS.316
   KEGG R00028; MetaNetX MNXR101350

Genes: ERR2230067.contigs.RAST.CDS.711, ERR2230067.contigs.RAST.CDS.2076, ERR2230067.contigs.RAST.CDS.1243, ERR2230067.contigs.RAST.CDS.2837, ERR2230067.contigs.RAST.CDS.332, ERR2230067.contigs.RAST.CDS.1404, ERR2230067.contigs.RAST.CDS.315, ERR2230067.contigs.RAST.CDS.1192, ERR2230067.contigs.RAST.CDS.2839, ERR2230067.contigs.RAST.CDS.1620, ERR2230067.contigs.RAST.CDS.2120, ERR2230067.contigs.RAST.CDS.766, ERR2230067.contigs.RAST.CDS.605, ERR2230067.contigs.RAST.CDS.316